Ubiquinone and other terpenoid-quinone biosynthesis in Levilactobacillus brevis
Subsystem of Lactobacillus brevis strain 3M004 (Tjmoutinho/Lactobacillus), a genome-scale metabolic model of Levilactobacillus brevis. It holds 9 reactions and 4 genes.
The model file names no subsystems; reactions are grouped by the subsystem or pathway that their identifiers have in BiGG, VMH, KEGG or MetaCyc, so a group may be only a fragment of its pathway.

reaction | equation | compartment | EC | gene rule | PMID
L-Tyrosine:2-oxoglutarate aminotransferase | 2-Oxoglutarate + L-Tyrosine <=> L-Glutamate + p-hydroxyphenylpyruvate | cytosol | 2.6.1.1, 2.6.1.5, 2.6.1.57 | 1580_._128_._peg_._256 or 1580_._128_._peg_._941 | -
O-Succinylbenzoate:CoA ligase (AMP-forming) | ATP + CoA + Succinylbenzoate => PPi + AMP + H+ + Succinylbenzoyl-CoA | cytosol | 6.2.1.26 | 1580_._128_._peg_._481 | -
4-(2-carboxyphenyl)-4-oxobutanoyl-CoA dehydratase (cyclizing) | H+ + Succinylbenzoyl-CoA => H2O + 1,4-Dihydroxy-2-naphthoyl-CoA | cytosol | 4.1.3.36 | 1580_._128_._peg_._482 | -
S-adenosyl-L-methionine:3-(all-trans-octaprenyl)benzene-1,2-diol 2-O-methyltransferase | S-Adenosyl-L-methionine + 2-Octaprenyl-6-hydroxyphenol => S-Adenosyl-homocysteine + H+ + 2-Octaprenyl-6-methoxyphenol | cytosol | 2.1.1.222 | - | -
all-trans-octaprenyl-diphosphate:4-hydroxybenzoate 3-octaprenyltransferase | 4-Hydroxybenzoate + Farnesylfarnesylgeraniol => PPi + H+ + 3-Octaprenyl-4-hydroxybenzoate | cytosol | 2.5.1.-, 2.5.1.39 | - | -
3-octaprenyl-4-hydroxybenzoate carboxy-lyase | H+ + 3-Octaprenyl-4-hydroxybenzoate => CO2 + 2-Octaprenylphenol | cytosol | 4.1.1.- | - | -
rxn03397_c | S-Adenosyl-L-methionine + 2-Octaprenyl-6-methoxy-1,4-benzoquinone => S-Adenosyl-homocysteine + H+ + 2-Octaprenyl-3-methyl-6-methoxy-1,4-benzoquinone | cytosol | 2.1.1.201 | - | -
2-Octaprenyl-3-methyl-6-methoxy-1,4-benzoquinone ,NADPH2:oxygen oxidoreductase | NADPH + O2 + H+ + 2-Octaprenyl-3-methyl-6-methoxy-1,4-benzoquinone => H2O + NADP + 2-Octaprenyl-3-methyl-5-hydroxy-6-methoxy-1,4-benzoquinone | cytosol | 1.14.13.- | - | -
3-demethylubiquinone-9 3-o-methyltransferase | S-Adenosyl-L-methionine + 2-Octaprenyl-3-methyl-5-hydroxy-6-methoxy-1,4-benzoquinone => S-Adenosyl-homocysteine + H+ + Ubiquinone-8 | cytosol | 2.1.1.64 | - | -